Organism: Mus musculus
Category: Metabolite Pathway / Metabolic
Propagated by homology from PW016043

## Summary
Phosphatidylethanolamines (PE) are a class of phospholipids that incorporate a phosphoric acid headgroup into a diacylglycerol backbone. They are the second most abundant phospholipid in eukaryotic cell membranes, and contrary to phosphatidylcholine, it is concentrated with phosphatidylserine in the cell membrane's inner leaflet. In the visualization, all enzymes that are dark green in colour are membrane-localized. The first pathway synthesizes phosphatidylethanolamine from ethanolamine via the Kennedy pathway. First, the cytosol-localized enzyme choline/ethanolamine kinase catalyzes the conversion of choline into phosphocholine. Second, choline-phosphate cytidylyltransferase, localized to the endoplasmic reticulum membrane, catalyzes the conversion of phosphocholine to CDP-choline. Last, choline/ethanolaminephosphotransferase catalyzes phosphatidylcholine biosynthesis from CDP-choline. It requires either magnesium or manganese ions as cofactors. Phosphatidylethanolamine is also synthesized from phosphatidylserine at the mitochondrial inner membrane by phosphatidylserine decarboxylase. Phosphatidylserine, itself, is synthesized using a base-exchange reaction with phosphatidylcholine. This reaction is catalyzed by phosphatidylserine synthase which is located in the endoplasmic reticulum membrane.

## Steps
1. L-Serine + PC(16:0/24:1(15Z)) => Choline + PS(16:0/24:1(15Z)); catalyst: Phosphatidylserine synthase 1 (Ptdss1); EC 2.7.8.-
2. Transport: PS(16:0/24:1(15Z)) [Endoplasmic Reticulum Membrane] => PS(16:0/24:1(15Z)) [Mitochondrial Inner Membrane]
3. PS(16:0/24:1(15Z)) => PE(16:0/24:1(15Z)) + Carbon dioxide; catalyst: Phosphatidylserine decarboxylase proenzyme, mitochondrial (Pisd)
4. Transport: PE(16:0/24:1(15Z)) [Endoplasmic Reticulum Membrane] => PE(16:0/24:1(15Z)) [Mitochondrial Inner Membrane]
5. Ethanolamine + Adenosine triphosphate => Adenosine diphosphate + Hydrogen Ion + O-Phosphoethanolamine; catalyst: Choline kinase alpha (Chka); EC 2.7.1.82
6. Cytidine triphosphate + O-Phosphoethanolamine => CDP-Ethanolamine + Pyrophosphate; catalyst: Ethanolamine-phosphate cytidylyltransferase (Pcyt2); EC 2.7.7.14
7. CDP-Ethanolamine + DG(16:0/24:1(15Z)/0:0) => Cytidine monophosphate + PE(16:0/24:1(15Z)); catalyst: Choline/ethanolaminephosphotransferase 1 (Cept1)

## Linked pathways
Phosphatidylcholine Biosynthesis via PC(16:0/24:1(15Z))

## Proteins
Phosphatidylserine synthase 1 (Ptdss1, Q99LH2); Ethanolamine-phosphate cytidylyltransferase (Pcyt2, Q922E4); Choline kinase alpha (Chka, O54804); Choline/ethanolaminephosphotransferase 1 (Cept1, Q8BGS7); Phosphatidylserine decarboxylase proenzyme, mitochondrial (Pisd, Q8BSF4)

## Metabolites
Adenosine diphosphate; Adenosine triphosphate; CDP-Ethanolamine; Carbon dioxide; Choline; Cytidine monophosphate; Cytidine triphosphate; DG(16:0/24:1(15Z)/0:0); Ethanolamine; Hydrogen Ion; L-Serine; O-Phosphoethanolamine; PC(16:0/24:1(15Z)); PE(16:0/24:1(15Z)); PS(16:0/24:1(15Z)); Pyrophosphate

## References
PMID 19468303, PMID 15489334, PMID 15161093, PMID 21183079, PMID 10432300, PMID 16141072, PMID 6862014

Pathway: Phosphatidylethanolamine Biosynthesis PE(16:0/24:1(15Z)) (SMP0071394, PW072410)